L_acidophilus_NCFM (cumbof/muODE), a genome-scale metabolic model of an organism or community that the file does not name: subsystems with one or two reactions (part 1 of 3)

1. diphosphate phosphohydrolase, EC 3.6.1.1
   H2O + PPi => 2 Phosphate + H+  (cytosol)
   Genes: NC_006814_3_1068
2. Triphosphate phosphohydrolase, EC 3.6.1.1
   H2O + Triphosphate => PPi + Phosphate + H+  (cytosol)
   Genes: NC_006814_3_1068
Subsystem: PPI-HYD

1. pyruvate:thiamin diphosphate acetaldehydetransferase (decarboxylating), EC 2.2.1.6
   H+ + Pyruvate + TPP => CO2 + 2-Hydroxyethyl-ThPP  (cytosol)
   Genes: NC_006814_3_1875
Subsystem: long chain fatty acid ester synthesis (engineered)

1. pyruvate:thiamin diphosphate acetaldehydetransferase (decarboxylating), EC 2.2.1.6
   H+ + Pyruvate + TPP => CO2 + 2-Hydroxyethyl-ThPP  (cytosol)
   Genes: NC_006814_3_1875
2. pyruvate decarboxylase (acetoin-forming)
   H+ + Pyruvate + Acetaldehyde => CO2 + ACTN  (cytosol)
   Genes: NC_006814_3_1875
Subsystem: pyruvate fermentation to acetoin III

1. ATP phosphohydrolase (protein-secreting), EC 7.1.2.2
   H2O + ATP => Phosphate + H+ + ADP  (cytosol)
   Genes: NC_006814_3_738 or NC_006814_3_1363 or NC_006814_3_1559 or NC_006814_3_1772 or NC_006814_3_350 or NC_006814_3_485 or NC_006814_3_676
2. Na+ F1FO ATP synthase, EC 7.2.2.1
   Phosphate [cytosol] + H+ [cytosol] + ADP [cytosol] + 4 Na+ [extracellular space] => H2O [cytosol] + ATP [cytosol] + 4 Na+ [cytosol]
   Genes: NC_006814_3_738
Subsystem: NA-F0F1ATPSYN

1. ATP phosphohydrolase (protein-secreting), EC 7.1.2.2
   H2O + ATP => Phosphate + H+ + ADP  (cytosol)
   Genes: NC_006814_3_738 or NC_006814_3_1363 or NC_006814_3_1559 or NC_006814_3_1772 or NC_006814_3_350 or NC_006814_3_485 or NC_006814_3_676
2. phosphate-transporting ATPase, EC 7.3.2.1
   H2O [cytosol] + ATP [cytosol] + Phosphate [extracellular space] => 2 Phosphate [cytosol] + H+ [cytosol] + ADP [cytosol]
   Genes: NC_006814_3_350 or NC_006814_3_351 or NC_006814_3_666
Subsystem: PI-ABC-TRANS

1. ATP phosphohydrolase (protein-secreting), EC 7.1.2.2
   H2O + ATP => Phosphate + H+ + ADP  (cytosol)
   Genes: NC_006814_3_738 or NC_006814_3_1363 or NC_006814_3_1559 or NC_006814_3_1772 or NC_006814_3_350 or NC_006814_3_485 or NC_006814_3_676
Subsystem: arsenate detoxification III (mycothiol)

1. ATP phosphohydrolase (protein-secreting), EC 7.1.2.2
   H2O + ATP => Phosphate + H+ + ADP  (cytosol)
   Genes: NC_006814_3_738 or NC_006814_3_1363 or NC_006814_3_1559 or NC_006814_3_1772 or NC_006814_3_350 or NC_006814_3_485 or NC_006814_3_676
Subsystem: arsenate detoxification II

1. ATP phosphohydrolase (protein-secreting), EC 7.1.2.2
   H2O + ATP => Phosphate + H+ + ADP  (cytosol)
   Genes: NC_006814_3_738 or NC_006814_3_1363 or NC_006814_3_1559 or NC_006814_3_1772 or NC_006814_3_350 or NC_006814_3_485 or NC_006814_3_676
2. ATP phosphohydrolase (molybdate-importing), EC 3.6.3.29, 3.A.1.8.-
   H2O [cytosol] + ATP [cytosol] + Molybdate [extracellular space] => Phosphate [cytosol] + H+ [cytosol] + ADP [cytosol] + Molybdate [cytosol]
Subsystem: molybdenum cofactor biosynthesis

1. ATP phosphohydrolase (protein-secreting), EC 7.1.2.2
   H2O + ATP => Phosphate + H+ + ADP  (cytosol)
   Genes: NC_006814_3_738 or NC_006814_3_1363 or NC_006814_3_1559 or NC_006814_3_1772 or NC_006814_3_350 or NC_006814_3_485 or NC_006814_3_676
Subsystem: roxarsone degradation I

1. ATP phosphohydrolase (protein-secreting), EC 7.1.2.2
   H2O + ATP => Phosphate + H+ + ADP  (cytosol)
   Genes: NC_006814_3_738 or NC_006814_3_1363 or NC_006814_3_1559 or NC_006814_3_1772 or NC_006814_3_350 or NC_006814_3_485 or NC_006814_3_676
2. phosphate-transporting ATPase, EC 7.3.2.1
   H2O [cytosol] + ATP [cytosol] + Phosphate [extracellular space] => 2 Phosphate [cytosol] + H+ [cytosol] + ADP [cytosol]
   Genes: NC_006814_3_350 or NC_006814_3_351 or NC_006814_3_666
Subsystem: arsenate detoxification I

1. ATP phosphohydrolase (protein-secreting), EC 7.1.2.2
   H2O + ATP => Phosphate + H+ + ADP  (cytosol)
   Genes: NC_006814_3_738 or NC_006814_3_1363 or NC_006814_3_1559 or NC_006814_3_1772 or NC_006814_3_350 or NC_006814_3_485 or NC_006814_3_676
Subsystem: PWY-8421

1. ATP phosphohydrolase (protein-secreting), EC 7.1.2.2
   H2O + ATP => Phosphate + H+ + ADP  (cytosol)
   Genes: NC_006814_3_738 or NC_006814_3_1363 or NC_006814_3_1559 or NC_006814_3_1772 or NC_006814_3_350 or NC_006814_3_485 or NC_006814_3_676
Subsystem: PWY-8422

1. ATP phosphohydrolase (protein-secreting), EC 7.1.2.2
   H2O + ATP => Phosphate + H+ + ADP  (cytosol)
   Genes: NC_006814_3_738 or NC_006814_3_1363 or NC_006814_3_1559 or NC_006814_3_1772 or NC_006814_3_350 or NC_006814_3_485 or NC_006814_3_676
Subsystem: PWY-8423

1. ATP phosphohydrolase (protein-secreting), EC 7.1.2.2
   H2O + ATP => Phosphate + H+ + ADP  (cytosol)
   Genes: NC_006814_3_738 or NC_006814_3_1363 or NC_006814_3_1559 or NC_006814_3_1772 or NC_006814_3_350 or NC_006814_3_485 or NC_006814_3_676
Subsystem: PWY2B4Q-9

1. glutathione:NAD+ oxidoreductase, EC 1.8.1.7
   NAD + 2 GSH <=> H+ + NADH + Oxidized glutathione  (cytosol)
   Genes: NC_006814_3_1154
2. glutathione:NADP+ oxidoreductase, EC 1.8.1.7
   2 GSH + NADP <=> H+ + Oxidized glutathione + NADPH  (cytosol)
   Genes: NC_006814_3_1154
Subsystem: glutathione-peroxide redox reactions

1. ATP:nicotinamide-nucleotide adenylyltransferase, EC 2.7.7.18
   ATP + Nicotinamide ribonucleotide <=> PPi + NAD  (cytosol)
   Genes: NC_006814_3_1448
2. ATP:nicotinamide-nucleotide adenylyltransferase, EC 2.7.7.18
   ATP + Nicotinate ribonucleotide <=> PPi + Deamido-NAD  (cytosol)
   Genes: NC_006814_3_1448
Subsystem: NAD biosynthesis III (from nicotinamide)

1. ATP:nicotinamide-nucleotide adenylyltransferase, EC 2.7.7.18
   ATP + Nicotinamide ribonucleotide <=> PPi + NAD  (cytosol)
   Genes: NC_006814_3_1448
2. ATP:nicotinamide-nucleotide adenylyltransferase, EC 2.7.7.18
   ATP + Nicotinate ribonucleotide <=> PPi + Deamido-NAD  (cytosol)
   Genes: NC_006814_3_1448
Subsystem: NAD salvage pathway IV (from nicotinamide riboside)

1. Carbon-dioxide:ammonia ligase (ADP-forming,carbamate-phosphorylating), EC 6.3.4.16
   H2O + CO2 + 2 ATP + NH3 => Phosphate + 3 H+ + 2 ADP + Carbamoylphosphate  (cytosol)
   Genes: NC_006814_3_1088 or NC_006814_3_1302
2. rxn07456, EC 6.3.5.5
   2 ATP + NH3 + H2CO3 => Phosphate + 2 H+ + 2 ADP + Carbamoylphosphate  (cytosol)
   Genes: (NC_006814_3_1088 or NC_006814_3_1302) and (NC_006814_3_1089 or NC_006814_3_1303)
Subsystem: urea cycle

1. Carbon-dioxide:ammonia ligase (ADP-forming,carbamate-phosphorylating), EC 6.3.4.16
   H2O + CO2 + 2 ATP + NH3 => Phosphate + 3 H+ + 2 ADP + Carbamoylphosphate  (cytosol)
   Genes: NC_006814_3_1088 or NC_006814_3_1302
Subsystem: guadinomine B biosynthesis

1. ATP:riboflavin 5'-phosphotransferase, EC 2.7.1.26
   ATP + Riboflavin => H+ + ADP + FMN  (cytosol)
   Genes: NC_006814_3_1183
2. ATP:FMN adenylyltransferase, EC 2.7.7.2
   ATP + FMN <=> PPi + FAD  (cytosol)
   Genes: NC_006814_3_1183
Subsystem: flavin biosynthesis IV (mammalian)

1. ATP:riboflavin 5'-phosphotransferase, EC 2.7.1.26
   ATP + Riboflavin => H+ + ADP + FMN  (cytosol)
   Genes: NC_006814_3_1183
2. ATP:FMN adenylyltransferase, EC 2.7.7.2
   ATP + FMN <=> PPi + FAD  (cytosol)
   Genes: NC_006814_3_1183
Subsystem: flavin biosynthesis I (bacteria and plants)

1. ATP:L-methionine S-adenosyltransferase, EC 2.5.1.6
   H2O + ATP + L-Methionine => PPi + Phosphate + H+ + S-Adenosyl-L-methionine  (cytosol)
   Genes: NC_006814_3_1539
2. ATP:L-selenomethione S-adenosyltransferase, EC 2.5.1.6
   H2O + ATP + Selenomethionine => PPi + Phosphate + H+ + Se-Adenosylselenomethionine  (cytosol)
   Genes: NC_006814_3_1539
Subsystem: L-methionine degradation I (to L-homocysteine)

1. ATP:L-methionine S-adenosyltransferase, EC 2.5.1.6
   H2O + ATP + L-Methionine => PPi + Phosphate + H+ + S-Adenosyl-L-methionine  (cytosol)
   Genes: NC_006814_3_1539
2. ATP:L-selenomethione S-adenosyltransferase, EC 2.5.1.6
   H2O + ATP + Selenomethionine => PPi + Phosphate + H+ + Se-Adenosylselenomethionine  (cytosol)
   Genes: NC_006814_3_1539
Subsystem: S-adenosyl-L-methionine cycle II

1. ATP:L-methionine S-adenosyltransferase, EC 2.5.1.6
   H2O + ATP + L-Methionine => PPi + Phosphate + H+ + S-Adenosyl-L-methionine  (cytosol)
   Genes: NC_006814_3_1539
2. ATP:L-selenomethione S-adenosyltransferase, EC 2.5.1.6
   H2O + ATP + Selenomethionine => PPi + Phosphate + H+ + Se-Adenosylselenomethionine  (cytosol)
   Genes: NC_006814_3_1539
Subsystem: S-adenosyl-L-methionine biosynthesis

1. ATP:adenosine 5'-phosphotransferase, EC 2.7.1.74, 2.7.1.113, 2.7.1.145
   ATP + Adenosine => H+ + ADP + AMP  (cytosol)
Subsystem: adenine and adenosine salvage VI

1. Adenosine 3',5'-bisphosphate 3'-phosphohydrolase, EC 3.1.3.7
   H2O + Adenosine 3-5-bisphosphate => Phosphate + AMP  (cytosol)
   Genes: NC_006814_3_399
2. 3'-Phospho-5'-adenylyl sulfate 3'-phosphohydrolase, EC 3.1.3.7
   H2O + 3-phosphoadenylylsulfate => Phosphate + APS  (cytosol)
   Genes: NC_006814_3_399
Subsystem: SO4ASSIM-PWY2

1. Pyruvaldehyde:NAD+ oxidoreductase, EC 1.2.1.22
   H2O + NAD + 2-Oxopropanal => 2 H+ + Pyruvate + NADH  (cytosol)
   Genes: NC_006814_3_1547
2. (S)-lactaldehyde:NAD+ oxidoreductase, EC 1.2.1.21
   H2O + NAD + L-Lactaldehyde => 2 H+ + NADH + L-Lactate  (cytosol)
   Genes: NC_006814_3_1547
Subsystem: lactate biosynthesis (archaea)

1. Pyruvaldehyde:NAD+ oxidoreductase, EC 1.2.1.22
   H2O + NAD + 2-Oxopropanal => 2 H+ + Pyruvate + NADH  (cytosol)
   Genes: NC_006814_3_1547
Subsystem: methylglyoxal degradation VII

1. Pyruvaldehyde:NAD+ oxidoreductase, EC 1.2.1.22
   H2O + NAD + 2-Oxopropanal => 2 H+ + Pyruvate + NADH  (cytosol)
   Genes: NC_006814_3_1547
2. (S)-lactaldehyde:NAD+ oxidoreductase, EC 1.2.1.21
   H2O + NAD + L-Lactaldehyde => 2 H+ + NADH + L-Lactate  (cytosol)
   Genes: NC_006814_3_1547
Subsystem: L-rhamnose degradation II

1. Pyruvaldehyde:NAD+ oxidoreductase, EC 1.2.1.22
   H2O + NAD + 2-Oxopropanal => 2 H+ + Pyruvate + NADH  (cytosol)
   Genes: NC_006814_3_1547
2. (S)-lactaldehyde:NAD+ oxidoreductase, EC 1.2.1.21
   H2O + NAD + L-Lactaldehyde => 2 H+ + NADH + L-Lactate  (cytosol)
   Genes: NC_006814_3_1547
Subsystem: L-lactaldehyde degradation (aerobic)

1. (S)-malate:NAD+ oxidoreductase (decarboxylating), EC 1.1.1.38
   NAD + L-Malate => CO2 + Pyruvate + NADH  (cytosol)
   Genes: NC_006814_3_1021
2. oxaloacetate carboxy-lyase (pyruvate-forming), EC 1.1.1.38
   H+ + Oxaloacetate => CO2 + Pyruvate  (cytosol)
   Genes: NC_006814_3_1021
Subsystem: L-malate degradation II

1. oxaloacetate carboxy-lyase (pyruvate-forming), EC 1.1.1.38
   H+ + Oxaloacetate => CO2 + Pyruvate  (cytosol)
   Genes: NC_006814_3_1021
Subsystem: methylgallate degradation

1. oxaloacetate carboxy-lyase (pyruvate-forming), EC 1.1.1.38
   H+ + Oxaloacetate => CO2 + Pyruvate  (cytosol)
   Genes: NC_006814_3_1021
Subsystem: protocatechuate degradation I (meta-cleavage pathway)

1. acetaldehyde:NAD+ oxidoreductase (CoA-acetylating), EC 1.2.1.10
   NAD + CoA + Acetaldehyde <=> H+ + NADH + Acetyl-CoA  (cytosol)
   Genes: NC_006814_3_443
2. butanal:NAD+ oxidoreductase (CoA-acylating), EC 1.2.1.10
   NAD + CoA + Butanal <=> H+ + NADH + Butyryl-CoA  (cytosol)
   Genes: NC_006814_3_443
Subsystem: 2-aminoethylphosphonate degradation I

1. acetaldehyde:NAD+ oxidoreductase (CoA-acetylating), EC 1.2.1.10
   NAD + CoA + Acetaldehyde <=> H+ + NADH + Acetyl-CoA  (cytosol)
   Genes: NC_006814_3_443
2. butanal:NAD+ oxidoreductase (CoA-acylating), EC 1.2.1.10
   NAD + CoA + Butanal <=> H+ + NADH + Butyryl-CoA  (cytosol)
   Genes: NC_006814_3_443
Subsystem: 2-hydroxypenta-2,4-dienoate degradation

1. acetaldehyde:NAD+ oxidoreductase (CoA-acetylating), EC 1.2.1.10
   NAD + CoA + Acetaldehyde <=> H+ + NADH + Acetyl-CoA  (cytosol)
   Genes: NC_006814_3_443
2. butanal:NAD+ oxidoreductase (CoA-acylating), EC 1.2.1.10
   NAD + CoA + Butanal <=> H+ + NADH + Butyryl-CoA  (cytosol)
   Genes: NC_006814_3_443
Subsystem: triethylamine degradation

1. acetaldehyde:NAD+ oxidoreductase (CoA-acetylating), EC 1.2.1.10
   NAD + CoA + Acetaldehyde <=> H+ + NADH + Acetyl-CoA  (cytosol)
   Genes: NC_006814_3_443
2. butanal:NAD+ oxidoreductase (CoA-acylating), EC 1.2.1.10
   NAD + CoA + Butanal <=> H+ + NADH + Butyryl-CoA  (cytosol)
   Genes: NC_006814_3_443
Subsystem: sulfoacetaldehyde degradation IV

1. acetyl-CoA:phosphate acetyltransferase, EC 2.3.1.8
   Phosphate + Acetyl-CoA <=> CoA + Acetylphosphate  (cytosol)
   Genes: NC_006814_3_672
Subsystem: sulfoacetaldehyde degradation I

1. acetyl-CoA:phosphate acetyltransferase, EC 2.3.1.8
   Phosphate + Acetyl-CoA <=> CoA + Acetylphosphate  (cytosol)
   Genes: NC_006814_3_672
Subsystem: sulfolactate degradation II

1. 2,5-dioxopentanoate:NADP+ 5-oxidoreductase, EC 1.2.1.3
   H2O + NADP + 2,5-Dioxopentanoate <=> 2 H+ + NADPH + 2-Oxoglutarate  (cytosol)
   Genes: NC_006814_3_1547 or NC_006814_3_443
Subsystem: trans-4-hydroxy-L-proline degradation II

1. 2,5-dioxopentanoate:NADP+ 5-oxidoreductase, EC 1.2.1.3
   H2O + NADP + 2,5-Dioxopentanoate <=> 2 H+ + NADPH + 2-Oxoglutarate  (cytosol)
   Genes: NC_006814_3_1547 or NC_006814_3_443
Subsystem: L-arabinose degradation III

1. 2,5-dioxopentanoate:NADP+ 5-oxidoreductase, EC 1.2.1.3
   H2O + NADP + 2,5-Dioxopentanoate <=> 2 H+ + NADPH + 2-Oxoglutarate  (cytosol)
   Genes: NC_006814_3_1547 or NC_006814_3_443
Subsystem: D-galacturonate degradation II

1. 2,5-dioxopentanoate:NADP+ 5-oxidoreductase, EC 1.2.1.3
   H2O + NADP + 2,5-Dioxopentanoate <=> 2 H+ + NADPH + 2-Oxoglutarate  (cytosol)
   Genes: NC_006814_3_1547 or NC_006814_3_443
Subsystem: D-galactarate degradation II

1. 2,5-dioxopentanoate:NADP+ 5-oxidoreductase, EC 1.2.1.3
   H2O + NADP + 2,5-Dioxopentanoate <=> 2 H+ + NADPH + 2-Oxoglutarate  (cytosol)
   Genes: NC_006814_3_1547 or NC_006814_3_443
Subsystem: D-glucarate degradation II

1. 2,5-dioxopentanoate:NADP+ 5-oxidoreductase, EC 1.2.1.3
   H2O + NADP + 2,5-Dioxopentanoate <=> 2 H+ + NADPH + 2-Oxoglutarate  (cytosol)
   Genes: NC_006814_3_1547 or NC_006814_3_443
Subsystem: D-glucuronate degradation II

1. 2,5-dioxopentanoate:NADP+ 5-oxidoreductase, EC 1.2.1.3
   H2O + NADP + 2,5-Dioxopentanoate <=> 2 H+ + NADPH + 2-Oxoglutarate  (cytosol)
   Genes: NC_006814_3_1547 or NC_006814_3_443
Subsystem: L-lyxonate degradation

1. 2,5-dioxopentanoate:NADP+ 5-oxidoreductase, EC 1.2.1.3
   H2O + NADP + 2,5-Dioxopentanoate <=> 2 H+ + NADPH + 2-Oxoglutarate  (cytosol)
   Genes: NC_006814_3_1547 or NC_006814_3_443
Subsystem: D-xylose degradation V

1. oxalate:oxygen oxidoreductase, EC 1.2.3.4
   2 H+ + O2 + Oxalate => 2 CO2 + H2O2  (cytosol)
   Genes: NC_006814_3_1179 or NC_006814_3_740
Subsystem: oxalate degradation IV

1. ATP:acetate phosphotransferase, EC 2.7.2.1
   ATP + Acetate <=> ADP + Acetylphosphate  (cytosol)
   Genes: NC_006814_3_1411 or NC_006814_3_1778 or NC_006814_3_445 or NC_006814_3_704
2. ATP:propanoate phosphotransferase, EC 2.7.2.15, 2.7.2.1
   ATP + Propionate <=> ADP + Propionyl phosphate  (cytosol)
   Genes: NC_006814_3_1411 or NC_006814_3_1778 or NC_006814_3_445 or NC_006814_3_704
Subsystem: glycine degradation (Stickland reaction)

1. phosphate:oxaloacetate carboxy-lyase (adding phosphate;phosphoenolpyruvate-forming), EC 4.1.1.31
   H2O + CO2 + Phosphoenolpyruvate => Phosphate + H+ + Oxaloacetate  (cytosol)
   Genes: NC_006814_3_1035
2. (S)-malate hydro-lyase (fumarate-forming), EC 4.2.1.2
   L-Malate <=> H2O + Fumarate  (cytosol)
   Genes: NC_006814_3_866
Subsystem: partial TCA cycle (obligate autotrophs)

1. phosphate:oxaloacetate carboxy-lyase (adding phosphate;phosphoenolpyruvate-forming), EC 4.1.1.31
   H2O + CO2 + Phosphoenolpyruvate => Phosphate + H+ + Oxaloacetate  (cytosol)
   Genes: NC_006814_3_1035
Subsystem: CO2 fixation into oxaloacetate (anaplerotic)

1. (3S)-citryl-CoA oxaloacetate-lyase (acetyl-CoA-forming), EC 4.1.3.34
   (3S)-Citryl-CoA <=> H+ + Acetyl-CoA + Oxaloacetate  (cytosol)
   Genes: NC_006814_3_875 and NC_006814_3_876
2. (S)-malate hydro-lyase (fumarate-forming), EC 4.2.1.2
   L-Malate <=> H2O + Fumarate  (cytosol)
   Genes: NC_006814_3_866
Subsystem: reductive TCA cycle II

1. L-Alanine:glyoxylate aminotransferase, EC 2.6.1.44
   L-Alanine + Glyoxalate => Pyruvate + Glycine  (cytosol)
   Genes: NC_006814_3_1113 or NC_006814_3_753
Subsystem: glycine biosynthesis III

1. UDP-N-acetyl-D-glucosamine 2-epimerase, EC 5.1.3.14
   H2O + UDP-N-acetylglucosamine => UDP + N-Acetyl-D-mannosamine  (cytosol)
Subsystem: CMP-N-acetylneuraminate biosynthesis II (bacteria)

1. UDP-N-acetyl-D-glucosamine 4-epimerase, EC 5.1.3.2
   UDP-N-acetylglucosamine <=> UDP-N-acetyl-D-galactosamine  (cytosol)
   Genes: NC_006814_3_1387
Subsystem: UDP-N-acetyl-D-galactosamine biosynthesis I

1. UDP-N-acetyl-D-glucosamine 4-epimerase, EC 5.1.3.2
   UDP-N-acetylglucosamine <=> UDP-N-acetyl-D-galactosamine  (cytosol)
   Genes: NC_006814_3_1387
Subsystem: teichuronic acid biosynthesis (B. subtilis 168)

1. L-lysine carboxy-lyase (cadaverine-forming), EC 4.1.1.18
   H+ + L-Lysine => CO2 + Cadaverine  (cytosol)
   Genes: NC_006814_3_948
Subsystem: desferrioxamine E biosynthesis

1. L-lysine carboxy-lyase (cadaverine-forming), EC 4.1.1.18
   H+ + L-Lysine => CO2 + Cadaverine  (cytosol)
   Genes: NC_006814_3_948
Subsystem: desferrioxamine B biosynthesis

1. L-lysine carboxy-lyase (cadaverine-forming), EC 4.1.1.18
   H+ + L-Lysine => CO2 + Cadaverine  (cytosol)
   Genes: NC_006814_3_948
Subsystem: bisucaberin biosynthesis

1. L-lysine carboxy-lyase (cadaverine-forming), EC 4.1.1.18
   H+ + L-Lysine => CO2 + Cadaverine  (cytosol)
   Genes: NC_006814_3_948
Subsystem: aminopropylcadaverine biosynthesis

1. L-lysine carboxy-lyase (cadaverine-forming), EC 4.1.1.18
   H+ + L-Lysine => CO2 + Cadaverine  (cytosol)
   Genes: NC_006814_3_948
Subsystem: PWY0-1601

1. ATP:L-aspartate 4-phosphotransferase, EC 2.7.2.4
   ATP + L-Aspartate <=> ADP + 4-Phospho-L-aspartate  (cytosol)
   Genes: NC_006814_3_1148 or NC_006814_3_812
2. L-Aspartate-4-semialdehyde:NADP+ oxidoreductase (phosphorylating), EC 1.2.1.11
   Phosphate + NADP + L-Aspartate4-semialdehyde <=> H+ + NADPH + 4-Phospho-L-aspartate  (cytosol)
   Genes: NC_006814_3_819
Subsystem: ectoine biosynthesis

1. ATP:L-aspartate 4-phosphotransferase, EC 2.7.2.4
   ATP + L-Aspartate <=> ADP + 4-Phospho-L-aspartate  (cytosol)
   Genes: NC_006814_3_1148 or NC_006814_3_812
2. L-Aspartate-4-semialdehyde:NADP+ oxidoreductase (phosphorylating), EC 1.2.1.11
   Phosphate + NADP + L-Aspartate4-semialdehyde <=> H+ + NADPH + 4-Phospho-L-aspartate  (cytosol)
   Genes: NC_006814_3_819
Subsystem: spermidine biosynthesis II

1. ATP:L-aspartate 4-phosphotransferase, EC 2.7.2.4
   ATP + L-Aspartate <=> ADP + 4-Phospho-L-aspartate  (cytosol)
   Genes: NC_006814_3_1148 or NC_006814_3_812
2. L-Aspartate-4-semialdehyde:NADP+ oxidoreductase (phosphorylating), EC 1.2.1.11
   Phosphate + NADP + L-Aspartate4-semialdehyde <=> H+ + NADPH + 4-Phospho-L-aspartate  (cytosol)
   Genes: NC_006814_3_819
Subsystem: PWY-6559-2

1. ATP:L-aspartate 4-phosphotransferase, EC 2.7.2.4
   ATP + L-Aspartate <=> ADP + 4-Phospho-L-aspartate  (cytosol)
   Genes: NC_006814_3_1148 or NC_006814_3_812
2. L-Aspartate-4-semialdehyde:NADP+ oxidoreductase (phosphorylating), EC 1.2.1.11
   Phosphate + NADP + L-Aspartate4-semialdehyde <=> H+ + NADPH + 4-Phospho-L-aspartate  (cytosol)
   Genes: NC_006814_3_819
Subsystem: norspermidine biosynthesis

1. ATP:L-aspartate 4-phosphotransferase, EC 2.7.2.4
   ATP + L-Aspartate <=> ADP + 4-Phospho-L-aspartate  (cytosol)
   Genes: NC_006814_3_1148 or NC_006814_3_812
2. L-Aspartate-4-semialdehyde:NADP+ oxidoreductase (phosphorylating), EC 1.2.1.11
   Phosphate + NADP + L-Aspartate4-semialdehyde <=> H+ + NADPH + 4-Phospho-L-aspartate  (cytosol)
   Genes: NC_006814_3_819
Subsystem: grixazone biosynthesis

1. ATP:L-aspartate 4-phosphotransferase, EC 2.7.2.4
   ATP + L-Aspartate <=> ADP + 4-Phospho-L-aspartate  (cytosol)
   Genes: NC_006814_3_1148 or NC_006814_3_812
2. L-Aspartate-4-semialdehyde:NADP+ oxidoreductase (phosphorylating), EC 1.2.1.11
   Phosphate + NADP + L-Aspartate4-semialdehyde <=> H+ + NADPH + 4-Phospho-L-aspartate  (cytosol)
   Genes: NC_006814_3_819
Subsystem: L-methionine biosynthesis IV

1. ATP:L-aspartate 4-phosphotransferase, EC 2.7.2.4
   ATP + L-Aspartate <=> ADP + 4-Phospho-L-aspartate  (cytosol)
   Genes: NC_006814_3_1148 or NC_006814_3_812
2. L-Aspartate-4-semialdehyde:NADP+ oxidoreductase (phosphorylating), EC 1.2.1.11
   Phosphate + NADP + L-Aspartate4-semialdehyde <=> H+ + NADPH + 4-Phospho-L-aspartate  (cytosol)
   Genes: NC_006814_3_819
Subsystem: cremeomycin biosynthesis

1. L-Aspartate:ammonia ligase (AMP-forming), EC 6.3.1.1
   ATP + NH3 + L-Aspartate => PPi + 2 H+ + AMP + L-Asparagine  (cytosol)
   Genes: NC_006814_3_149 or NC_006814_3_1799
2. L-aspartate:L-glutamine amido-ligase (AMP-forming), EC 6.3.5.4
   H2O + ATP + L-Glutamine + L-Aspartate => PPi + 2 H+ + AMP + L-Glutamate + L-Asparagine  (cytosol)
   Genes: NC_006814_3_149
Subsystem: L-asparagine biosynthesis I

1. L-Aspartate:ammonia ligase (AMP-forming), EC 6.3.1.1
   ATP + NH3 + L-Aspartate => PPi + 2 H+ + AMP + L-Asparagine  (cytosol)
   Genes: NC_006814_3_149 or NC_006814_3_1799
Subsystem: L-asparagine biosynthesis II

1. L-Asparagine amidohydrolase, EC 3.5.1.38, 3.5.1.2
   H2O + L-Asparagine => NH3 + L-Aspartate  (cytosol)
Subsystem: PWY-8402

1. L-Aspartate ammonia-lyase, EC 3.5.1.38, 3.5.1.2
   L-Aspartate => NH3 + Fumarate  (cytosol)
   Genes: NC_006814_3_866
Subsystem: PWY-8419

1. ATP:riboflavin 5'-phosphotransferase, EC 2.7.1.26
   ATP + Riboflavin => H+ + ADP + FMN  (cytosol)
   Genes: NC_006814_3_1183
Subsystem: 5,6-dimethylbenzimidazole biosynthesis I (aerobic)

1. ATP:riboflavin 5'-phosphotransferase, EC 2.7.1.26
   ATP + Riboflavin => H+ + ADP + FMN  (cytosol)
   Genes: NC_006814_3_1183
Subsystem: roseoflavin biosynthesis

1. L-arginine carboxy-lyase (agmatine-forming), EC 4.1.1.19
   H+ + L-Arginine => CO2 + Agmatine  (cytosol)
   Genes: NC_006814_3_948
Subsystem: L-arginine degradation IV (arginine decarboxylase/agmatine deiminase pathway)

1. L-arginine carboxy-lyase (agmatine-forming), EC 4.1.1.19
   H+ + L-Arginine => CO2 + Agmatine  (cytosol)
   Genes: NC_006814_3_948
Subsystem: putrescine biosynthesis I

1. L-arginine carboxy-lyase (agmatine-forming), EC 4.1.1.19
   H+ + L-Arginine => CO2 + Agmatine  (cytosol)
   Genes: NC_006814_3_948
Subsystem: putrescine biosynthesis II

1. L-arginine carboxy-lyase (agmatine-forming), EC 4.1.1.19
   H+ + L-Arginine => CO2 + Agmatine  (cytosol)
   Genes: NC_006814_3_948
Subsystem: spermidine biosynthesis III

1. L-arginine carboxy-lyase (agmatine-forming), EC 4.1.1.19
   H+ + L-Arginine => CO2 + Agmatine  (cytosol)
   Genes: NC_006814_3_948
Subsystem: arginine dependent acid resistance

1. L-arginine carboxy-lyase (agmatine-forming), EC 4.1.1.19
   H+ + L-Arginine => CO2 + Agmatine  (cytosol)
   Genes: NC_006814_3_948
Subsystem: L-arginine degradation III (arginine decarboxylase/agmatinase pathway)

1. hydrogen-carbonate:L-glutamine amido-ligase (ADP-forming, carbamate-phosphorylating), EC 6.3.5.5
   H2O + 2 ATP + L-Glutamine + H2CO3 => Phosphate + 2 H+ + 2 ADP + Carbamoylphosphate + L-Glutamate  (cytosol)
   Genes: (NC_006814_3_1088 or NC_006814_3_1302) and (NC_006814_3_1089 or NC_006814_3_1303)
2. rxn07456, EC 6.3.5.5
   2 ATP + NH3 + H2CO3 => Phosphate + 2 H+ + 2 ADP + Carbamoylphosphate  (cytosol)
   Genes: (NC_006814_3_1088 or NC_006814_3_1302) and (NC_006814_3_1089 or NC_006814_3_1303)
Subsystem: L-arginine biosynthesis I (via L-ornithine)

1. hydrogen-carbonate:L-glutamine amido-ligase (ADP-forming, carbamate-phosphorylating), EC 6.3.5.5
   H2O + 2 ATP + L-Glutamine + H2CO3 => Phosphate + 2 H+ + 2 ADP + Carbamoylphosphate + L-Glutamate  (cytosol)
   Genes: (NC_006814_3_1088 or NC_006814_3_1302) and (NC_006814_3_1089 or NC_006814_3_1303)
2. rxn07456, EC 6.3.5.5
   2 ATP + NH3 + H2CO3 => Phosphate + 2 H+ + 2 ADP + Carbamoylphosphate  (cytosol)
   Genes: (NC_006814_3_1088 or NC_006814_3_1302) and (NC_006814_3_1089 or NC_006814_3_1303)
Subsystem: ARGSYN-SUCC-PWY

1. hydrogen-carbonate:L-glutamine amido-ligase (ADP-forming, carbamate-phosphorylating), EC 6.3.5.5
   H2O + 2 ATP + L-Glutamine + H2CO3 => Phosphate + 2 H+ + 2 ADP + Carbamoylphosphate + L-Glutamate  (cytosol)
   Genes: (NC_006814_3_1088 or NC_006814_3_1302) and (NC_006814_3_1089 or NC_006814_3_1303)
2. rxn07456, EC 6.3.5.5
   2 ATP + NH3 + H2CO3 => Phosphate + 2 H+ + 2 ADP + Carbamoylphosphate  (cytosol)
   Genes: (NC_006814_3_1088 or NC_006814_3_1302) and (NC_006814_3_1089 or NC_006814_3_1303)
Subsystem: L-arginine biosynthesis II (acetyl cycle)

1. hydrogen-carbonate:L-glutamine amido-ligase (ADP-forming, carbamate-phosphorylating), EC 6.3.5.5
   H2O + 2 ATP + L-Glutamine + H2CO3 => Phosphate + 2 H+ + 2 ADP + Carbamoylphosphate + L-Glutamate  (cytosol)
   Genes: (NC_006814_3_1088 or NC_006814_3_1302) and (NC_006814_3_1089 or NC_006814_3_1303)
2. rxn07456, EC 6.3.5.5
   2 ATP + NH3 + H2CO3 => Phosphate + 2 H+ + 2 ADP + Carbamoylphosphate  (cytosol)
   Genes: (NC_006814_3_1088 or NC_006814_3_1302) and (NC_006814_3_1089 or NC_006814_3_1303)
Subsystem: L-arginine biosynthesis III (via N-acetyl-L-citrulline)

1. hydrogen-carbonate:L-glutamine amido-ligase (ADP-forming, carbamate-phosphorylating), EC 6.3.5.5
   H2O + 2 ATP + L-Glutamine + H2CO3 => Phosphate + 2 H+ + 2 ADP + Carbamoylphosphate + L-Glutamate  (cytosol)
   Genes: (NC_006814_3_1088 or NC_006814_3_1302) and (NC_006814_3_1089 or NC_006814_3_1303)
2. rxn07456, EC 6.3.5.5
   2 ATP + NH3 + H2CO3 => Phosphate + 2 H+ + 2 ADP + Carbamoylphosphate  (cytosol)
   Genes: (NC_006814_3_1088 or NC_006814_3_1302) and (NC_006814_3_1089 or NC_006814_3_1303)
Subsystem: L-arginine biosynthesis IV (archaebacteria)

1. acetyl-CoA:L-serine O-acetyltransferase, EC 2.3.1.30
   Acetyl-CoA + L-Serine => CoA + O-Acetyl-L-serine  (cytosol)
   Genes: NC_006814_3_1168
Subsystem: D-cycloserine biosynthesis

1. L-Phenylalanine:2-oxoglutarate aminotransferase, EC 2.6.1.1, 2.6.1.57, 2.6.1.27
   2-Oxoglutarate + L-Phenylalanine <=> L-Glutamate + Phenylpyruvate  (cytosol)
   Genes: NC_006814_3_1609 or NC_006814_3_818 or NC_006814_3_893
Subsystem: L-homophenylalanine biosynthesis

1. (S)-Lactate:NAD+ oxidoreductase, EC 1.1.1.27
   NAD + L-Lactate <=> H+ + Pyruvate + NADH  (cytosol)
   Genes: NC_006814_3_1434 or NC_006814_3_256 or NC_006814_3_869
2. 3-Mercaptolactate:NAD+ oxidoreductase, EC 1.1.1.27
   NAD + 3-Mercaptolactate <=> H+ + NADH + Mercaptopyruvate  (cytosol)
   Genes: NC_006814_3_1434 or NC_006814_3_256 or NC_006814_3_869
Subsystem: pyruvate fermentation to lactate

1. (R)-Lactate:NAD+ oxidoreductase, EC 1.1.1.28
   NAD + D-Lactate <=> H+ + Pyruvate + NADH  (cytosol)
   Genes: NC_006814_3_55
Subsystem: L-alanine degradation II (to D-lactate)

1. (R)-Lactate:NAD+ oxidoreductase, EC 1.1.1.28
   NAD + D-Lactate <=> H+ + Pyruvate + NADH  (cytosol)
   Genes: NC_006814_3_55
2. D-Ala-D-Ala dipeptidase, EC 3.4.13.22
   H2O + Ala-Ala => 2 D-Alanine  (cytosol)
Subsystem: vancomycin resistance I

1. (R)-Lactate:NAD+ oxidoreductase, EC 1.1.1.28
   NAD + D-Lactate <=> H+ + Pyruvate + NADH  (cytosol)
   Genes: NC_006814_3_55
Subsystem: PWY-8274

1. Succinate-semialdehyde:NAD+ oxidoreductase, EC 1.2.1.24
   H2O + NAD + 4-Oxobutanoate => 2 H+ + NADH + Succinate  (cytosol)
   Genes: NC_006814_3_1547
Subsystem: 4-aminobutanoate degradation I

1. Succinate-semialdehyde:NAD+ oxidoreductase, EC 1.2.1.24
   H2O + NAD + 4-Oxobutanoate => 2 H+ + NADH + Succinate  (cytosol)
   Genes: NC_006814_3_1547
Subsystem: N-methylpyrrolidone degradation

1. Succinate-semialdehyde:NADP+ oxidoreductase, EC 1.2.1.79
   H2O + NADP + 4-Oxobutanoate => 2 H+ + NADPH + Succinate  (cytosol)
   Genes: NC_006814_3_1547
Subsystem: 4-hydroxyphenylacetate degradation